Metabolic pathways - Planktothrix rubescens (part 4 of 6)
KEGG pathway prun01100
Organism: Planktothrix rubescens (Prokaryotes > Bacteria > Cyanobacteriota > Planktothrix)
Genes are placed on KEGG's reference pathway by orthology. The organism may not use every step.

## Shikimate pathway, phosphoenolpyruvate + erythrose-4P => chorismate (module M00022, partly present)
Step 2: 2-Dehydro-3-deoxy-D-arabino-heptonate 7-phosphate <=> 3-Dehydroquinate. 2-Dehydro-3-deoxy-D-arabino-heptonate 7-phosphate <=> 3-Dehydroquinate + Orthophosphate (R03083, EC 4.2.3.4). Catalysed by 3-dehydroquinate synthase: aroB (PCC7821_03313).
Step 3: 3-Dehydroquinate <=> 3-Dehydroshikimate. 3-Dehydroquinate <=> 3-Dehydroshikimate + H2O (R03084, EC 4.2.1.10). Catalysed by 3-dehydroquinate dehydratase II: aroQ (PCC7821_01752).
Step 4: 3-Dehydroshikimate <=> Shikimate. Reaction R02413. No gene is listed for this step.
Step 5: Shikimate <=> Shikimate 3-phosphate. ATP + Shikimate <=> ADP + Shikimate 3-phosphate (R02412, EC 2.7.1.71). Catalysed by shikimate kinase: aroK (PCC7821_04455).
Step 6: Shikimate 3-phosphate <=> 5-O-(1-Carboxyvinyl)-3-phosphoshikimate. Phosphoenolpyruvate + Shikimate 3-phosphate <=> Orthophosphate + 5-O-(1-Carboxyvinyl)-3-phosphoshikimate (R03460, EC 2.5.1.19). Catalysed by 3-phosphoshikimate 1-carboxyvinyltransferase: aroA (PCC7821_03145).
Step 7: 5-O-(1-Carboxyvinyl)-3-phosphoshikimate <=> Chorismate. 5-O-(1-Carboxyvinyl)-3-phosphoshikimate <=> Chorismate + Orthophosphate (R01714, EC 4.2.3.5). Catalysed by chorismate synthase: aroC (PCC7821_02012).

## Purine degradation, xanthine => urea (module M00546, partly present)
Step 1: Xanthine <=> Urate. Reaction R02103 (XDH2, XDH), as in step 7 of module M00958.
Step 2: Urate <=> 5-Hydroxyisourate. Urate + NADH + H+ + Oxygen <=> 5-Hydroxyisourate + NAD+ + H2O (R09514, EC 1.14.13.113). Catalysed by FAD-dependent urate hydroxylase: hpxO (PCC7821_02342).
Step 3: 5-Hydroxyisourate <=> 5-Hydroxy-2-oxo-4-ureido-2,5-dihydro-1H-imidazole-5-carboxylate. 5-Hydroxyisourate + H2O <=> 5-Hydroxy-2-oxo-4-ureido-2,5-dihydro-1H-imidazole-5-carboxylate (R06601, EC 3.5.2.17). Catalysed by 5-hydroxyisourate hydrolase: PCC7821_02343.
Step 4: 5-Hydroxy-2-oxo-4-ureido-2,5-dihydro-1H-imidazole-5-carboxylate <=> (S)-Allantoin. 5-Hydroxy-2-oxo-4-ureido-2,5-dihydro-1H-imidazole-5-carboxylate <=> (S)-Allantoin + CO2 (R06604, EC 4.1.1.97). Catalysed by 2-oxo-4-hydroxy-4-carboxy-5-ureidoimidazoline decarboxylase: PCC7821_02344.
Step 5: (S)-Allantoin <=> Allantoate. (S)-Allantoin + H2O <=> Allantoate (R02425, EC 3.5.2.5). Catalysed by allantoinase: cda1 (PCC7821_00324).
Step 6: Allantoate <=> Urea. Reaction R02422. No gene is listed for this step.

## Trehalose biosynthesis, D-glucose-1P => trehalose (module M00565, partly present)
Step 1: D-Glucose 1-phosphate <=> ADP-glucose. Reaction R00948 (glgC), as in step 3 of module M00854.
Step 2: ADP-glucose <=> Amylose. Reaction R02421 (glgA1), as in step 4 of module M00854.
Step 3: Amylose <=> Starch. Reaction R02110 (glgB, treZ, PCC7821_02019), as in step 5 of module M00854.
Step 4: Starch <=> Maltodextrin. Reaction R11261. No gene is listed for this step.
Step 5: Maltodextrin <=> 1-alpha-D-[(1->4)-alpha-D-Glucosyl](n-1)-alpha-D-glucopyranoside (R01824, EC 5.4.99.15). Catalysed by (1->4)-alpha-D-glucan 1-alpha-D-glucosylmutase: treY (PCC7821_00726).
Step 6: 1-alpha-D-[(1->4)-alpha-D-Glucosyl](n-1)-alpha-D-glucopyranoside <=> alpha,alpha-Trehalose. 1-alpha-D-[(1->4)-alpha-D-Glucosyl](n-1)-alpha-D-glucopyranoside + H2O <=> alpha,alpha-Trehalose + Maltodextrin (R11256, EC 3.2.1.141). Catalysed by maltooligosyltrehalose trehalohydrolase: treZ (PCC7821_00727).

## Pyrimidine deoxyribonucleotide biosynthesis, UDP => dTTP (module M00938, partly present)
Step 1: UDP <=> dUDP. Reaction R02018 (nrdA), as in step 7 of module M00053.
Step 2: dUDP <=> dUTP. Reaction R02331 (ndk), as in step 8 of module M00053.
Step 3: dUTP <=> dUMP. dUTP + H2O <=> dUMP + Diphosphate (R02100, EC 3.6.1.23). Catalysed by dUTP diphosphatase: dut (PCC7821_00750).
Step 4: dUMP <=> dTMP. Reaction R02101 or R06613. No gene is listed for this step.
Step 5: dTMP <=> dTDP. ATP + dTMP <=> ADP + dTDP (R02094, EC 2.7.4.9). Catalysed by dTMP kinase: tmk (PCC7821_01487).
Step 6: dTDP <=> dTTP. ATP + dTDP <=> ADP + dTTP (R02093, EC 2.7.4.6). Catalysed by nucleoside-diphosphate kinase: ndk.

## Thiamine biosynthesis, prokaryotes, AIR (+ DXP/glycine) => TMP/TPP (module M00895, partly present)
Step 1: Sulfur-carrier protein <=> Adenylyl-[sulfur-carrier protein]. Reaction R07459. No gene is listed for this step.
Step 2: Adenylyl-[sulfur-carrier protein] <=> Thiocarboxy-[sulfur-carrier protein]. Reaction R07461. No gene is listed for this step.
Step 3: New starting compound: Glycine <=> Iminoglycine. Glycine + Oxygen <=> Iminoglycine + Hydrogen peroxide (R07463, EC 1.4.3.19). Catalysed by glycine oxidase: thiO_thiG (PCC7821_04553).
Step 4: 1-Deoxy-D-xylulose 5-phosphate + Iminoglycine + Thiocarboxy-[sulfur-carrier protein] <=> 2-[(2R,5Z)-2-Carboxy-4-methylthiazol-5(2H)-ylidene]ethyl phosphate. 1-Deoxy-D-xylulose 5-phosphate + Iminoglycine + Thiocarboxy-[sulfur-carrier protein] <=> 2-[(2R,5Z)-2-Carboxy-4-methylthiazol-5(2H)-ylidene]ethyl phosphate + Sulfur-carrier protein + 2 H2O (R10247, EC 2.8.1.10). Catalysed by thiazole synthase: thiO_thiG (PCC7821_02165).
Step 5: 2-[(2R,5Z)-2-Carboxy-4-methylthiazol-5(2H)-ylidene]ethyl phosphate <=> 2-(2-Carboxy-4-methylthiazol-5-yl)ethyl phosphate. Reaction R09977. No gene is listed for this step.
Step 6: New starting compound: Aminoimidazole ribotide <=> 4-Amino-2-methyl-5-(phosphooxymethyl)pyrimidine. Aminoimidazole ribotide + S-Adenosyl-L-methionine <=> 4-Amino-2-methyl-5-(phosphooxymethyl)pyrimidine + 5'-Deoxyadenosine + L-Methionine + Formate + CO (R03472, EC 4.1.99.17). Catalysed by phosphomethylpyrimidine synthase: thiC (PCC7821_00571).
Step 7: 4-Amino-2-methyl-5-(phosphooxymethyl)pyrimidine <=> 4-Amino-5-hydroxymethyl-2-methylpyrimidine diphosphate. Reaction R04509. No gene is listed for this step.
Step 8: 4-Amino-5-hydroxymethyl-2-methylpyrimidine diphosphate + 2-(2-Carboxy-4-methylthiazol-5-yl)ethyl phosphate <=> Thiamin monophosphate. 4-Amino-5-hydroxymethyl-2-methylpyrimidine diphosphate + 2-(2-Carboxy-4-methylthiazol-5-yl)ethyl phosphate <=> Thiamin monophosphate + Diphosphate + CO2 (R10712, EC 2.5.1.3). Catalysed by thiamine-phosphate pyrophosphorylase: thiE (PCC7821_00972).
Step 9: Thiamin monophosphate <=> Thiamin diphosphate. ATP + Thiamin monophosphate <=> ADP + Thiamin diphosphate (R00617, EC 2.7.4.16). Catalysed by thiamine-monophosphate kinase: thiL (PCC7821_02074).

## Methylcitrate cycle (module M00982, partly present)
Step 1: Oxaloacetate + Propanoyl-CoA <=> 2-Methylcitrate. 2-Methylcitrate + CoA <=> Propanoyl-CoA + Oxaloacetate + H2O (R00931, EC 2.3.3.5). Catalysed by 2-methylcitrate synthase: gltA.
Step 2: 2-Methylcitrate <=> 2-Methyl-trans-aconitate. Reaction R11263. No gene is listed for this step.
Step 3: 2-Methyl-trans-aconitate <=> (Z)-But-2-ene-1,2,3-tricarboxylate. Reaction R11264. No gene is listed for this step.
Step 4: (Z)-But-2-ene-1,2,3-tricarboxylate <=> (2S,3R)-3-Hydroxybutane-1,2,3-tricarboxylate. (2S,3R)-3-Hydroxybutane-1,2,3-tricarboxylate <=> (Z)-But-2-ene-1,2,3-tricarboxylate + H2O (R04425, EC 4.2.1.99). Catalysed by aconitate hydratase 2 / 2-methylisocitrate dehydratase: acnB.
Step 5: (2S,3R)-3-Hydroxybutane-1,2,3-tricarboxylate <=> Succinate. Reaction R00409. No gene is listed for this step.
Step 6: Succinate <=> Fumarate. Reaction R02164 (sdhA, sdhB, sdhE), as in step 8 of module M00009.
Step 7: Fumarate <=> (S)-Malate. Reaction R01082 (fumC), as in step 9 of module M00009.
Step 8: (S)-Malate <=> Oxaloacetate. Reaction R00342 (mdh), as in step 2 of module M00168.

## Pantothenate biosynthesis, valine/L-aspartate => pantothenate (module M00119, partly present)
Step 1: L-Valine <=> 3-Methyl-2-oxobutanoic acid. Reaction R01214 (ilvE), as in step 5 of module M00019.
Step 2: 3-Methyl-2-oxobutanoic acid <=> 2-Dehydropantoate. 5,10-Methylenetetrahydrofolate + 3-Methyl-2-oxobutanoic acid + H2O <=> Tetrahydrofolate + 2-Dehydropantoate (R01226, EC 2.1.2.11). Catalysed by 3-methyl-2-oxobutanoate hydroxymethyltransferase: panB (PCC7821_00173).
Step 3: 2-Dehydropantoate <=> (R)-Pantoate. Reaction R02472. No gene is listed for this step.
Step 4: New starting compound: L-Aspartate <=> beta-Alanine. L-Aspartate <=> beta-Alanine + CO2 (R00489, EC 4.1.1.11). Catalysed by aspartate 1-decarboxylase: panD (PCC7821_01796).
Step 5: (R)-Pantoate + beta-Alanine <=> Pantothenate. ATP + (R)-Pantoate + beta-Alanine <=> AMP + Diphosphate + Pantothenate (R02473, EC 6.3.2.1). Catalysed by pantoate ligase / CMP/dCMP kinase: panC_cmk (PCC7821_04712).

## Phenylalanine biosynthesis, chorismate => phenylpyruvate => phenylalanine (module M00024, partly present)
Step 1: Chorismate <=> Prephenate (R01715, EC 5.4.99.5). Catalysed by chorismate mutase: aroH (PCC7821_02712).
Step 2: Prephenate <=> Phenylpyruvate. Prephenate <=> Phenylpyruvate + H2O + CO2 (R01373, EC 4.2.1.51). Catalysed by prephenate dehydratase: pheA (PCC7821_03826).
Step 3: Phenylpyruvate <=> L-Phenylalanine. L-Phenylalanine + 2-Oxoglutarate <=> Phenylpyruvate + L-Glutamate (R00694, EC 2.6.1.1, 2.6.1.9). Catalysed by aspartate aminotransferase: aspC (PCC7821_00671); histidinol-phosphate aminotransferase: hisC.

## GABA (gamma-Aminobutyrate) shunt (module M00027, partly present)
Step 1: L-Glutamate <=> 4-Aminobutanoate. Reaction R00261. No gene is listed for this step.
Step 2: 4-Aminobutanoate <=> Succinate semialdehyde. 4-Aminobutanoate + 2-Oxoglutarate <=> Succinate semialdehyde + L-Glutamate (R01648, EC 2.6.1.19). Catalysed by 4-aminobutyrate aminotransferase: gabT (PCC7821_05130).
Step 3: Succinate semialdehyde <=> Succinate. Succinate semialdehyde + NAD+ + H2O <=> Succinate + NADH + H+ (R00713, EC 1.2.1.16). Catalysed by succinate-semialdehyde dehydrogenase / glutarate-semialdehyde dehydrogenase: gabD (PCC7821_02680). Alternatively: Succinate semialdehyde + NADP+ + H2O <=> Succinate + NADPH + H+ (R00714, EC 1.2.1.16, 1.2.1.79). Catalysed by succinate-semialdehyde dehydrogenase / glutarate-semialdehyde dehydrogenase: gabD.

## Methionine degradation (module M00035, partly present)
Step 1: L-Methionine <=> S-Adenosyl-L-methionine. Reaction R00177 (metK), as in step 1 of module M00034.
Step 2: S-Adenosyl-L-methionine <=> S-Adenosyl-L-homocysteine. S-Adenosyl-L-methionine + DNA cytosine <=> S-Adenosyl-L-homocysteine + 5-Methylcytosine in DNA (R04858, EC 2.1.1.37). Catalysed by DNA (cytosine-5)-methyltransferase 1: ngoBIM (PCC7821_00193), hindVM (PCC7821_01437), xorIIM (PCC7821_01499), ddeIM (PCC7821_02115), ngoFVIIM (PCC7821_02121), hphIAM (PCC7821_02191), ngoBIM (PCC7821_02863), ngoBIM (PCC7821_04220).
Step 3: S-Adenosyl-L-homocysteine <=> L-Homocysteine. S-Adenosyl-L-homocysteine + H2O <=> Adenosine + L-Homocysteine (R00192, EC 3.13.2.1). Catalysed by adenosylhomocysteinase: ahcY (PCC7821_00194).
Step 4: L-Serine + L-Homocysteine <=> L-Cystathionine. Reaction R01290. No gene is listed for this step.

## C1-unit interconversion, prokaryotes (module M00140, partly present)
Step 1: Tetrahydrofolate <=> 5,10-Methylenetetrahydrofolate. 5,10-Methylenetetrahydrofolate + Glycine + H2O <=> Tetrahydrofolate + L-Serine (R00945, EC 2.1.2.1). Catalysed by glycine hydroxymethyltransferase: glyA (PCC7821_04024).
Step 2: 5,10-Methylenetetrahydrofolate <=> 5,10-Methenyltetrahydrofolate. 5,10-Methylenetetrahydrofolate + NADP+ <=> 5,10-Methenyltetrahydrofolate + NADPH (R01220, EC 1.5.1.5). Catalysed by methylenetetrahydrofolate dehydrogenase (NADP+) / methenyltetrahydrofolate cyclohydrolase: folD (PCC7821_00449).
Step 3: 5,10-Methenyltetrahydrofolate <=> 10-Formyltetrahydrofolate. 5,10-Methenyltetrahydrofolate + H2O <=> 10-Formyltetrahydrofolate + H+ (R01655, EC 3.5.4.9). Catalysed by methylenetetrahydrofolate dehydrogenase (NADP+) / methenyltetrahydrofolate cyclohydrolase: folD.
Step 4: 10-Formyltetrahydrofolate <=> Tetrahydrofolate. Reaction R00943. No gene is listed for this step.

## Isoleucine biosynthesis, pyruvate => 2-oxobutanoate (module M00535, partly present)
Step 1: Pyruvate <=> (R)-2-Methylmalate. Reaction R07399. No gene is listed for this step.
Step 2: (R)-2-Methylmalate <=> 2-Methylmaleate. (R)-2-Methylmalate <=> 2-Methylmaleate + H2O (R03896, EC 4.2.1.35). Catalysed by 3-isopropylmalate/(R)-2-methylmalate dehydratase large subunit: leuC; 3-isopropylmalate/(R)-2-methylmalate dehydratase small subunit: leuD.
Step 3: 2-Methylmaleate <=> D-erythro-3-Methylmalate. 2-Methylmaleate + H2O <=> D-erythro-3-Methylmalate (R03898, EC 4.2.1.35). Catalysed by 3-isopropylmalate/(R)-2-methylmalate dehydratase large subunit: leuC; 3-isopropylmalate/(R)-2-methylmalate dehydratase small subunit: leuD.
Step 4: D-erythro-3-Methylmalate <=> 2-Oxobutanoate. 2-Oxobutanoate + CO2 + NADH + H+ <=> D-erythro-3-Methylmalate + NAD+ (R00994, EC 1.1.1.85). Catalysed by 3-isopropylmalate dehydrogenase: leuB.

## Acylglycerol degradation (module M00098, partly present)
Step 1: Triacylglycerol <=> 1,2-Diacyl-sn-glycerol. Triacylglycerol + H2O <=> 1,2-Diacyl-sn-glycerol + Fatty acid (R02250, EC 3.1.1.3). Catalysed by triacylglycerol lipase: estB (PCC7821_01917).
Step 2: 1,2-Diacyl-sn-glycerol <=> 1-Acylglycerol. 1,2-Diacyl-sn-glycerol + H2O <=> 1-Acylglycerol + Fatty acid (R02687, EC 3.1.1.3). Catalysed by triacylglycerol lipase: estB.
Step 3: 1-Acylglycerol <=> Glycerol. Reaction R01351. No gene is listed for this step.

## Galactose degradation, Leloir pathway, galactose => alpha-D-glucose-1P (module M00632, partly present)
Step 1: D-Galactose <=> alpha-D-Galactose. Reaction R10619. No gene is listed for this step.
Step 2: alpha-D-Galactose <=> alpha-D-Galactose 1-phosphate. Reaction R01092. No gene is listed for this step.
Step 3: alpha-D-Galactose 1-phosphate + UDP-glucose <=> UDP-alpha-D-galactose + D-Glucose 1-phosphate. UDP-glucose + alpha-D-Galactose 1-phosphate <=> D-Glucose 1-phosphate + UDP-alpha-D-galactose (R00955, EC 2.7.7.12). Catalysed by UDPglucose--hexose-1-phosphate uridylyltransferase: PCC7821_04376.
Step 4: UDP-alpha-D-galactose <=> UDP-glucose. UDP-glucose <=> UDP-alpha-D-galactose (R00291, EC 5.1.3.2). Catalysed by UDP-glucose 4-epimerase: exoB (PCC7821_00391), galE (PCC7821_00923), PCC7821_05135.

## Triacylglycerol biosynthesis (module M00089, partly present)
Step 1: sn-Glycerol 3-phosphate <=> 1-Acyl-sn-glycerol 3-phosphate. Reaction R00851. No gene is listed for this step.
Step 2: 1-Acyl-sn-glycerol 3-phosphate <=> Phosphatidate. Phosphatidate + CoA <=> 1-Acyl-sn-glycerol 3-phosphate + Acyl-CoA (R02241, EC 2.3.1.51). Catalysed by 1-acyl-sn-glycerol-3-phosphate acyltransferase: plsC (PCC7821_04898).
Step 3: Phosphatidate <=> 1,2-Diacyl-sn-glycerol. Reaction R02239. No gene is listed for this step.
Step 4: 1,2-Diacyl-sn-glycerol <=> Triacylglycerol. Triacylglycerol + CoA <=> 1,2-Diacyl-sn-glycerol + Acyl-CoA (R02251, EC 2.3.1.20). Catalysed by diacylglycerol/phytol O-acyltransferase: PCC7821_03784.

## Glycogen degradation, glycogen => glucose-6P (module M00855, partly present)
Step 1: Starch <=> D-Glucose 1-phosphate. Starch + Orthophosphate <=> Amylose + D-Glucose 1-phosphate (R02111, EC 2.4.1.1). Catalysed by glycogen phosphorylase: glgP (PCC7821_03767), glgP (PCC7821_04475); 4-alpha-glucanotransferase: malQ (PCC7821_00028), malQ (PCC7821_03253).
Step 2: D-Glucose 1-phosphate <=> D-Glucose 6-phosphate (R08639, EC 5.4.2.2). Catalysed by phosphoglucomutase: pgm (PCC7821_02469).

## CDP-Abe biosynthesis, Glc-1P => CDP-Abe (module M01030, partly present)
Step 1: D-Glucose 1-phosphate <=> CDP-glucose. CTP + D-Glucose 1-phosphate <=> Diphosphate + CDP-glucose (R00956, EC 2.7.7.33). Catalysed by glucose-1-phosphate cytidylyltransferase: rfbF (PCC7821_04168).
Step 2: CDP-glucose <=> CDP-4-dehydro-6-deoxy-D-glucose. CDP-glucose <=> CDP-4-dehydro-6-deoxy-D-glucose + H2O (R02426, EC 4.2.1.45). Catalysed by CDP-glucose 4,6-dehydratase: yfnG (PCC7821_04167).
Step 3: CDP-4-dehydro-6-deoxy-D-glucose <=> CDP-4-dehydro-3,6-dideoxy-D-glucose. Reaction R03391 or R03392. No gene is listed for this step.
Step 4: CDP-4-dehydro-3,6-dideoxy-D-glucose <=> CDP-abequose. Reaction R08711. No gene is listed for this step.

## Further reactions
  trans,trans-Farnesyl diphosphate <=> Presqualene diphosphate. 2 trans,trans-Farnesyl diphosphate <=> Diphosphate + Presqualene diphosphate (R00702, EC 2.5.1.21). Catalysed by farnesyl-diphosphate farnesyltransferase: PCC7821_02752.
  Presqualene diphosphate <=> Squalene. Presqualene diphosphate + NADPH + H+ <=> Diphosphate + Squalene + NADP+ (R02872, EC 2.5.1.21). Catalysed by farnesyl-diphosphate farnesyltransferase: PCC7821_02752.
  Acetaldehyde <=> Acetyl-CoA. Acetaldehyde + CoA + NAD+ <=> Acetyl-CoA + NADH + H+ (R00228, EC 1.2.1.10). Catalysed by acetaldehyde dehydrogenase / alcohol dehydrogenase: adhE (PCC7821_03277).
  Pyruvate <=> Phosphoenolpyruvate. ATP + Pyruvate + H2O <=> AMP + Phosphoenolpyruvate + Orthophosphate (R00199, EC 2.7.9.2). Catalysed by pyruvate, water dikinase: pps (PCC7821_02063), ppsA (PCC7821_02493), ppsA (PCC7821_03087), ppsA (PCC7821_04498).
  2-Oxoglutarate <=> L-Glutamate. L-Glutamate + NADP+ + H2O <=> 2-Oxoglutarate + Ammonia + NADPH + H+ (R00248, EC 1.4.1.13, 1.4.1.3). Catalysed by glutamate dehydrogenase (NAD(P)+): gdhA (PCC7821_02491); glutamate synthase (NADPH) small chain: PCC7821_01305.
  trans-Anhydromevalonate 5-phosphate <=> Isopentenyl phosphate. trans-Anhydromevalonate 5-phosphate <=> Isopentenyl phosphate + CO2 (R12895, EC 4.1.1.126). Catalysed by flavin prenyltransferase: ubiX (PCC7821_01353).
  (5S,6S)-6-Amino-5-hydroxycyclohexa-1,3-diene-1-carboxylate <=> (1R,6S)-6-Amino-5-oxocyclohex-2-ene-1-carboxylate (R09707, EC 5.3.3.17). Catalysed by trans-2,3-dihydro-3-hydroxyanthranilate isomerase: PCC7821_04643.
  Dolichyl phosphate D-mannose + [Protein]-L-serine <=> (Man)1 (Ser/Thr)1. Dolichyl phosphate D-mannose + [Protein]-L-serine <=> Dolichyl phosphate + G13027 (R07620, EC 2.4.1.109). Catalysed by dolichyl-phosphate-mannose-protein mannosyltransferase: ogm4 (PCC7821_00893).
  5-Oxopentanoate <=> Glutarate. 5-Oxopentanoate + NAD+ + H2O <=> Glutarate + NADH + H+ (R02401, EC 1.2.1.20). Catalysed by succinate-semialdehyde dehydrogenase / glutarate-semialdehyde dehydrogenase: gabD.
  Hydroxypyruvate <=> D-Glycerate. D-Glycerate + NAD+ <=> Hydroxypyruvate + NADH + H+ (R01388, EC 1.1.1.81). Catalysed by glyoxylate/hydroxypyruvate reductase: ghrA (PCC7821_01672).
  UDP-N-acetyl-alpha-D-glucosamine <=> UDP-3-O-(3-hydroxytetradecanoyl)-N-acetylglucosamine. (3R)-3-Hydroxytetradecanoyl-[acyl-carrier protein] + UDP-N-acetyl-alpha-D-glucosamine <=> Acyl-carrier protein + UDP-3-O-(3-hydroxytetradecanoyl)-N-acetylglucosamine (R04567, EC 2.3.1.129). Catalysed by UDP-N-acetylglucosamine acyltransferase: lpxA (PCC7821_00831).
  UDP-3-O-(3-hydroxytetradecanoyl)-N-acetylglucosamine <=> UDP-3-O-(3-hydroxytetradecanoyl)-D-glucosamine. UDP-3-O-(3-hydroxytetradecanoyl)-N-acetylglucosamine + H2O <=> UDP-3-O-(3-hydroxytetradecanoyl)-D-glucosamine + Acetate (R04587, EC 3.5.1.108). Catalysed by UDP-3-O-[3-hydroxymyristoyl] N-acetylglucosamine deacetylase: lpxC (PCC7821_00833).
  UDP-3-O-(3-hydroxytetradecanoyl)-D-glucosamine <=> UDP-2,3-bis(3-hydroxytetradecanoyl)glucosamine. UDP-3-O-(3-hydroxytetradecanoyl)-D-glucosamine + (3R)-3-Hydroxytetradecanoyl-[acyl-carrier protein] <=> UDP-2,3-bis(3-hydroxytetradecanoyl)glucosamine + Acyl-carrier protein (R04550, EC 2.3.1.191). Catalysed by UDP-3-O-[3-hydroxymyristoyl] glucosamine N-acyltransferase: lpxD (PCC7821_01069).
  UDP-2,3-bis(3-hydroxytetradecanoyl)glucosamine + Lipid X <=> Lipid A disaccharide. UDP-2,3-bis(3-hydroxytetradecanoyl)glucosamine + Lipid X <=> UDP + Lipid A disaccharide (R04606, EC 2.4.1.182). Catalysed by lipid-A-disaccharide synthase: lpxB (PCC7821_03128).
  D-Ribulose 1,5-bisphosphate <=> 2-Phosphoglycolate + 3-Phospho-D-glycerate. D-Ribulose 1,5-bisphosphate + Oxygen <=> 3-Phospho-D-glycerate + 2-Phosphoglycolate (R03140, EC 4.1.1.39). Catalysed by ribulose-bisphosphate carboxylase large chain: cbbL; ribulose-bisphosphate carboxylase small chain: cbbS.
  2-Phosphoglycolate <=> Glycolate. 2-Phosphoglycolate + H2O <=> Glycolate + Orthophosphate (R01334, EC 3.1.3.18). Catalysed by phosphoglycolate phosphatase: PCC7821_01831.
  Glycolate + Oxygen <=> Glyoxylate + Hydrogen peroxide (R00475, EC 1.1.3.15). Catalysed by glycolate dehydrogenase FAD-linked subunit: glcD (PCC7821_02817); glycolate dehydrogenase FAD-binding subunit: glcD (PCC7821_01814); glycolate dehydrogenase iron-sulfur subunit: glcF (PCC7821_01813).
  Hydroxypyruvate <=> D-Glycerate. D-Glycerate + NADP+ <=> Hydroxypyruvate + NADPH + H+ (R01392, EC 1.1.1.79, 1.1.1.81). Catalysed by glyoxylate/hydroxypyruvate reductase: ghrA.
  D-Glycerate <=> 3-Phospho-D-glycerate. ATP + D-Glycerate <=> ADP + 3-Phospho-D-glycerate (R01514, EC 2.7.1.31). Catalysed by D-glycerate 3-kinase: TDA10 (PCC7821_03221).
  Chorismate <=> 4-Hydroxybenzoate. 4-Hydroxybenzoate + Pyruvate <=> Chorismate (R01302, EC 4.1.3.40). Catalysed by chorismate lyase: ycf21 (PCC7821_03837).
  4-Hydroxybenzoate + all-trans-Polyprenyl diphosphate <=> 4-Hydroxy-3-polyprenylbenzoate. all-trans-Polyprenyl diphosphate + 4-Hydroxybenzoate <=> 4-Hydroxy-3-polyprenylbenzoate + Diphosphate (R05000, EC 2.5.1.39). Catalysed by 4-hydroxybenzoate polyprenyltransferase: plqA (PCC7821_04638).
  4-Hydroxy-3-polyprenylbenzoate <=> 2-Polyprenylphenol. 2-Polyprenylphenol + CO2 <=> 4-Hydroxy-3-polyprenylbenzoate (R04985, EC 4.1.1.98). Catalysed by 4-hydroxy-3-polyprenylbenzoate decarboxylase: PCC7821_02933; flavin prenyltransferase: ubiX.
  2-Polyprenyl-6-methoxyphenol <=> 2-Methoxy-6-all-trans-polyprenyl-1,4-benzoquinol. 2-Polyprenyl-6-methoxyphenol + Oxygen <=> 2-Methoxy-6-all-trans-polyprenyl-1,4-benzoquinol + H2O (R12658, EC 1.14.13.-). Catalysed by 2-octaprenyl-6-methoxyphenol hydroxylase: PCC7821_03048.
  N-Succinyl-2-L-amino-6-oxoheptanedioate <=> N-Succinyl-LL-2,6-diaminoheptanedioate. N-Succinyl-LL-2,6-diaminoheptanedioate + 2-Oxoglutarate <=> N-Succinyl-2-L-amino-6-oxoheptanedioate + L-Glutamate (R04475, EC 2.6.1.17). Catalysed by acetylornithine/N-succinyldiaminopimelate aminotransferase: argD.
  L-Homocysteine <=> L-Methionine. 5-Methyltetrahydrofolate + L-Homocysteine <=> Tetrahydrofolate + L-Methionine (R00946, EC 2.1.1.13). Catalysed by 5-methyltetrahydrofolate--homocysteine methyltransferase: metH (PCC7821_04779).
  Coproporphyrin III <=> Fe-coproporphyrin III. Fe-coproporphyrin III + 2 H+ <=> Coproporphyrin III + Fe2+ (R11329, EC 4.99.1.9). Catalysed by protoporphyrin/coproporphyrin ferrochelatase: PCC7821_00474, hemH.
  L-Leucine <=> 4-Methyl-2-oxopentanoate. L-Leucine + 2-Oxoglutarate <=> 4-Methyl-2-oxopentanoate + L-Glutamate (R01090, EC 2.6.1.42). Catalysed by branched-chain amino acid aminotransferase: ilvE.
  Isopenicillin N <=> Penicillin N (R04147, EC 5.1.1.17). Catalysed by isopenicillin-N epimerase: cefD (PCC7821_04246).
  Oxaloacetate <=> L-Aspartate. L-Aspartate + 2-Oxoglutarate <=> Oxaloacetate + L-Glutamate (R00355, EC 2.6.1.1). Catalysed by aspartate aminotransferase: aspC.
  Anthraniloyl-CoA <=> 2-Methylquinolin-4-ol. Anthraniloyl-CoA + 2 Malonyl-CoA <=> 2-Methylquinolin-4-ol + 3 CO2 + 3 CoA (R12049, EC 2.3.1.-). Catalysed by acyl carrier protein: acpP (PCC7821_03452).
  Indoleglycerol phosphate <=> Indole. Indoleglycerol phosphate <=> Indole + D-Glyceraldehyde 3-phosphate (R02340, EC 4.2.1.20). Catalysed by tryptophan synthase alpha chain: trpA; tryptophan synthase beta chain: trpB.
  Acetate <=> Acetyl-CoA. ATP + Acetate + CoA <=> AMP + Diphosphate + Acetyl-CoA (R00235, EC 6.2.1.1). Catalysed by acetyl-CoA synthetase: acsA (PCC7821_04096).
  5,10-Methylenetetrahydrofolate <=> 5-Methyltetrahydrofolate. 5-Methyltetrahydrofolate + NAD+ <=> 5,10-Methylenetetrahydrofolate + NADH + H+ (R07168, EC 1.5.1.54). Catalysed by methylenetetrahydrofolate reductase (NADH): yitJ (PCC7821_02546).
  3-Amino-2-oxopropyl phosphate <=> Pyridoxine phosphate. 3-Amino-2-oxopropyl phosphate + 1-Deoxy-D-xylulose 5-phosphate <=> Pyridoxine phosphate + Orthophosphate + 2 H2O (R05838, EC 2.6.99.2). Catalysed by pyridoxine 5-phosphate synthase: pdxJ (PCC7821_00440).
  2-Dehydro-3-deoxy-6-phospho-D-gluconate <=> D-Glyceraldehyde 3-phosphate + Pyruvate (R05605, EC 4.1.2.14). Catalysed by 2-dehydro-3-deoxyphosphogluconate aldolase / (4S)-4-hydroxy-2-oxoglutarate aldolase: eda (PCC7821_04214).
  Prephenate <=> 3-[(4R)-4-Hydroxycyclohexa-1,5-dien-1-yl]-2-oxopropanoate. Prephenate <=> 3-[(4R)-4-Hydroxycyclohexa-1,5-dien-1-yl]-2-oxopropanoate + CO2 (R10934, EC 4.1.1.100). Catalysed by prephenate decarboxylase: aerD (PCC7821_03672).
  3-[(4R)-4-Hydroxycyclohexa-1,5-dien-1-yl]-2-oxopropanoate <=> 3-[(1E,4R)-4-Hydroxycyclohex-2-en-1-ylidene]-2-oxopropanoate (R11065, EC 5.3.3.19). Catalysed by 3-[(4R)-4-hydroxycyclohexa-1,5-dien-1-yl]-2-oxopropanoate isomerase: bacB (PCC7821_03673).
  Thiamin monophosphate <=> Thiamine. Thiamin monophosphate + H2O <=> Thiamine + Orthophosphate (R02135, EC 3.1.3.100). Catalysed by ribosome biogenesis GTPase / thiamine phosphate phosphatase: rsgA1 (PCC7821_03702).
  UDP-N-acetyl-alpha-D-glucosamine <=> UDP-2-acetamido-2,6-dideoxy-beta-L-arabino-hexos-4-ulose. UDP-N-acetyl-alpha-D-glucosamine <=> UDP-2-acetamido-2,6-dideoxy-beta-L-arabino-hexos-4-ulose + H2O (R09697, EC 4.2.1.115). Catalysed by UDP-N-acetylglucosamine 4,6-dehydratase: pseB (PCC7821_02756).
  2-trans,6-trans-Farnesal <=> Farnesoic acid. 2-trans,6-trans-Farnesal + NAD+ + H2O <=> Farnesoic acid + NADH + H+ (R08146, EC 1.2.1.3). Catalysed by aldehyde dehydrogenase (NAD+): ywdH (PCC7821_00215).
  3-Ureidopropionate <=> beta-Alanine. 3-Ureidopropionate + H2O <=> beta-Alanine + CO2 + Ammonia (R00905, EC 3.5.1.6). Catalysed by beta-ureidopropionase / N-carbamoyl-L-amino-acid hydrolase: amaB (PCC7821_00712).
  (R)-3-Ureidoisobutyrate <=> (R)-3-Amino-2-methylpropanoate. (R)-3-Ureidoisobutyrate + H2O <=> (R)-3-Amino-2-methylpropanoate + CO2 + Ammonia (R04666, EC 3.5.1.6). Catalysed by beta-ureidopropionase / N-carbamoyl-L-amino-acid hydrolase: amaB.
  5-Amino-6-(1-D-ribitylamino)uracil <=> 5-Amino-5-(4-hydroxybenzyl)-6-(D-ribitylimino)-5,6-dihydrouracil. 5-Amino-6-(1-D-ribitylamino)uracil + L-Tyrosine + S-Adenosyl-L-methionine <=> 5-Amino-5-(4-hydroxybenzyl)-6-(D-ribitylimino)-5,6-dihydrouracil + Iminoglycine + L-Methionine + 5'-Deoxyadenosine (R12161, EC 2.5.1.147). Catalysed by 5-amino-6-(D-ribitylamino)uracil---L-tyrosine 4-hydroxyphenyl transferase: cofH (PCC7821_02736).
  5-Amino-5-(4-hydroxybenzyl)-6-(D-ribitylimino)-5,6-dihydrouracil <=> 7,8-Didemethyl-8-hydroxy-5-deazariboflavin. 5-Amino-5-(4-hydroxybenzyl)-6-(D-ribitylimino)-5,6-dihydrouracil + S-Adenosyl-L-methionine <=> 7,8-Didemethyl-8-hydroxy-5-deazariboflavin + Ammonia + L-Methionine + 5'-Deoxyadenosine (R12162, EC 4.3.1.32). Catalysed by 7,8-didemethyl-8-hydroxy-5-deazariboflavin synthase: cofG (PCC7821_04671).
  7,8-Diaminononanoate <=> Dethiobiotin. ATP + 7,8-Diaminononanoate + CO2 <=> ADP + Orthophosphate + Dethiobiotin (R03182, EC 6.3.3.3). Catalysed by dethiobiotin synthetase: bioD.
  L-Threonine <=> 2-Oxobutanoate. L-Threonine <=> 2-Oxobutanoate + Ammonia (R00996, EC 4.3.1.19). Catalysed by threonine dehydratase: ilvA (PCC7821_03520).
  7,8-Dihydroneopterin 3'-triphosphate <=> 6-Pyruvoyltetrahydropterin. 7,8-Dihydroneopterin 3'-triphosphate <=> 6-Pyruvoyltetrahydropterin + Triphosphate (R04286, EC 4.2.3.12). Catalysed by 6-pyruvoyltetrahydropterin/6-carboxytetrahydropterin synthase: PTS.
  (2R)-O-Phospho-3-sulfolactate <=> (2R)-3-Sulfolactate. (2R)-O-Phospho-3-sulfolactate + H2O <=> (2R)-3-Sulfolactate + Orthophosphate (R05789, EC 3.1.3.71). Catalysed by 2-phosphosulfolactate phosphatase: comB (PCC7821_02262).
  (2R)-3-Sulfolactate <=> 3-Sulfopyruvate. (2R)-3-Sulfolactate + NAD+ <=> 3-Sulfopyruvate + NADH + H+ (R07136, EC 1.1.1.37). Catalysed by malate dehydrogenase: mdh.
  D-glycero-beta-D-manno-Heptose 7-phosphate <=> D-glycero-beta-D-manno-Heptose 1,7-bisphosphate. ATP + D-glycero-beta-D-manno-Heptose 7-phosphate <=> ADP + D-glycero-beta-D-manno-Heptose 1,7-bisphosphate (R05646, EC 2.7.1.167). Catalysed by D-glycero-beta-D-manno-heptose-7-phosphate kinase: hldE (PCC7821_04365).
  D-glycero-beta-D-manno-Heptose 1-phosphate <=> ADP-D-glycero-beta-D-manno-heptose. ATP + D-glycero-beta-D-manno-Heptose 1-phosphate <=> Diphosphate + ADP-D-glycero-beta-D-manno-heptose (R05644, EC 2.7.7.70). Catalysed by D-glycero-beta-D-manno-heptose 1-phosphate adenylyltransferase: hldE (PCC7821_02104).
  L-Tyrosine <=> 3-(4-Hydroxyphenyl)pyruvate. L-Tyrosine + 2-Oxoglutarate <=> 3-(4-Hydroxyphenyl)pyruvate + L-Glutamate (R00734, EC 2.6.1.1, 2.6.1.9). Catalysed by aspartate aminotransferase: aspC; histidinol-phosphate aminotransferase: hisC.
  3-(4-Hydroxyphenyl)pyruvate <=> Homogentisate. 3-(4-Hydroxyphenyl)pyruvate + Oxygen <=> Homogentisate + CO2 (R02521, EC 1.13.11.27). Catalysed by 4-hydroxyphenylpyruvate dioxygenase: PCC7821_02389.
  3-Oxopropanoate <=> Acetyl-CoA. 3-Oxopropanoate + CoA + NAD+ <=> Acetyl-CoA + CO2 + NADH + H+ (R00705, EC 1.2.1.18, 1.2.1.27). Catalysed by malonate-semialdehyde dehydrogenase (acetylating) / methylmalonate-semialdehyde dehydrogenase: iolA2 (PCC7821_00473).
  3-Oxopropanoate <=> Acetyl-CoA. 3-Oxopropanoate + CoA + NADP+ <=> Acetyl-CoA + CO2 + NADPH + H+ (R00706, EC 1.2.1.18). Catalysed by malonate-semialdehyde dehydrogenase (acetylating) / methylmalonate-semialdehyde dehydrogenase: iolA2.
  L-Serine <=> Pyruvate. L-Serine <=> Pyruvate + Ammonia (R00220, EC 4.3.1.19). Catalysed by threonine dehydratase: ilvA.
  3-Aminopropanal <=> beta-Alanine. 3-Aminopropanal + NAD+ + H2O <=> beta-Alanine + NADH + H+ (R00904, EC 1.2.1.3). Catalysed by aldehyde dehydrogenase (NAD+): ywdH.
  L-Histidine <=> Hercynine. L-Histidine + 3 S-Adenosyl-L-methionine + H+ <=> Hercynine + 3 S-Adenosyl-L-homocysteine (R01169, EC 2.1.1.44). Catalysed by L-histidine Nalpha-methyltransferase: egtD (PCC7821_03819).
  Decaprenol phosphate + UDP-N-acetyl-D-glucosamine <=> GlcNAc-pyrophosphoryldecaprenol. UDP-N-acetyl-D-glucosamine + Decaprenol phosphate <=> UMP + GlcNAc-pyrophosphoryldecaprenol (R12075, EC 2.7.8.35). Catalysed by UDP-GlcNAc:undecaprenyl-phosphate/decaprenyl-phosphate GlcNAc-1-phosphate transferase: tagO (PCC7821_01138).
  1D-myo-Inositol 3-phosphate <=> myo-Inositol. 1D-myo-Inositol 3-phosphate + H2O <=> myo-Inositol + Orthophosphate (R01187, EC 3.1.3.25). Catalysed by myo-inositol-1(or 4)-monophosphatase: suhB (PCC7821_00141), suhB (PCC7821_03050).
  N4-Acetylaminobutanal <=> 4-Acetamidobutanoate. N4-Acetylaminobutanal + NAD+ + H2O <=> 4-Acetamidobutanoate + NADH + H+ (R05050, EC 1.2.1.3). Catalysed by aldehyde dehydrogenase (NAD+): ywdH.
  2,5-Dioxopentanoate <=> 2-Oxoglutarate. 2,5-Dioxopentanoate + NADP+ + H2O <=> 2-Oxoglutarate + NADPH + H+ (R00264, EC 1.2.1.3). Catalysed by aldehyde dehydrogenase (NAD+): ywdH.
  (S)-1-Pyrroline-5-carboxylate <=> L-Proline. L-Proline + NAD+ <=> (S)-1-Pyrroline-5-carboxylate + NADH + H+ (R01248, EC 1.5.1.2). Catalysed by pyrroline-5-carboxylate reductase: proC.
  4-Amino-5-hydroxymethyl-2-methylpyrimidine diphosphate + 4-Methyl-5-(2-phosphooxyethyl)thiazole <=> Thiamin monophosphate. 4-Amino-5-hydroxymethyl-2-methylpyrimidine diphosphate + 4-Methyl-5-(2-phosphooxyethyl)thiazole <=> Diphosphate + Thiamin monophosphate (R03223, EC 2.5.1.3). Catalysed by thiamine-phosphate pyrophosphorylase: thiE.
  1,6-Anhydro-N-acetyl-beta-muramate <=> N-Acetylmuramic acid 6-phosphate. ATP + 1,6-Anhydro-N-acetyl-beta-muramate + H2O <=> ADP + N-Acetylmuramic acid 6-phosphate (R12755, EC 2.7.1.170). Catalysed by anhydro-N-acetylmuramic acid kinase: anmK (PCC7821_04120).
  3-Phospho-D-glycerate <=> 3-Phosphonooxypyruvate. 3-Phospho-D-glycerate + NAD+ <=> 3-Phosphonooxypyruvate + NADH + H+ (R01513, EC 1.1.1.95). Catalysed by D-3-phosphoglycerate dehydrogenase / 2-oxoglutarate reductase: serA (PCC7821_02695).
  L-Arogenate <=> L-Tyrosine. L-Arogenate + NADP+ <=> L-Tyrosine + CO2 + NADPH + H+ (R00733, EC 1.3.1.78). Catalysed by arogenate dehydrogenase (NADP+): tyrA (PCC7821_00377).
  alpha-D-Glucose 6-phosphate <=> D-Glucose 1-phosphate. D-Glucose 1-phosphate <=> alpha-D-Glucose 6-phosphate (R00959, EC 5.4.2.2). Catalysed by phosphoglucomutase: pgm.
  Phosphatidate <=> CDP-diacylglycerol. CTP + Phosphatidate <=> Diphosphate + CDP-diacylglycerol (R01799, EC 2.7.7.41). Catalysed by phosphatidate cytidylyltransferase: cdsA (PCC7821_04226).
  L-Arogenate <=> L-Phenylalanine. L-Arogenate <=> L-Phenylalanine + H2O + CO2 (R00691, EC 4.2.1.51). Catalysed by prephenate dehydratase: pheA.
  UDP-glucuronate <=> UDP-D-xylose. UDP-glucuronate <=> UDP-D-xylose + CO2 (R01384, EC 4.1.1.35). Catalysed by UDP-glucuronate decarboxylase: UXS6 (PCC7821_01697).
  gamma-L-Glutamyl-L-cysteine <=> Glutathione. ATP + gamma-L-Glutamyl-L-cysteine + Glycine <=> ADP + Orthophosphate + Glutathione (R00497, EC 6.3.2.3). Catalysed by glutathione synthase: gshB (PCC7821_03376).
  UDP-N-acetyl-alpha-D-glucosamine <=> UDP-N-acetyl-D-mannosamine (R00420, EC 5.1.3.14). Catalysed by UDP-N-acetylglucosamine 2-epimerase (non-hydrolysing): PCC7821_02255.
  Hexadecanoic acid <=> Palmitoyl-CoA. ATP + Hexadecanoic acid + CoA <=> AMP + Palmitoyl-CoA + Diphosphate (R01280, EC 6.2.1.3). Catalysed by long-chain-fatty-acid---CoA ligase: AAE16 (PCC7821_03740).
